One subsystem of bin45.mdl (vicru93/Community-scale-metabolic-modelling-in-AD), a genome-scale metabolic model of an organism or community that the file does not name: 12 reactions and 31 genes.
The model file names no subsystems; reactions are grouped by the subsystem or pathway that their identifiers have in BiGG, VMH, KEGG or MetaCyc, so a group may be only a fragment of its pathway.

- beta-D-Glucose 1-phosphate <=> beta-D-Glucose 6-phosphate in the cytosol. beta-D-Glucose 1-phosphate 1,6-phosphomutase (EC 5.4.2.6), encoded by bin45_IDBA_re-assembly_contigs.fa_assembly.RAST.CDS.1643_mRNA and bin45_IDBA_re-assembly_contigs.fa_assembly.RAST.CDS.1643.
- H2O + Trehalose 6-phosphate <=> D-Glucose + D-glucose-6-phosphate in the cytosol. alpha,alpha-Trehalose-6-phosphate phosphoglucohydrolase (EC 3.2.1.122, 3.2.1.93), encoded by bin45_IDBA_re-assembly_contigs.fa_assembly.RAST.CDS.38 and bin45_IDBA_re-assembly_contigs.fa_assembly.RAST.CDS.38_mRNA.
- Maltose + Maltotetraose <=> D-Glucose + Maltopentaose in the cytosol. Amylomaltase (maltotetraose) (EC 3.2.1.20, 4.2.1.131, 2.4.1.8, 2.4.1.25), encoded by bin45_IDBA_re-assembly_contigs.fa_assembly.RAST.CDS.2105_mRNA and bin45_IDBA_re-assembly_contigs.fa_assembly.RAST.CDS.2105 and bin45_IDBA_re-assembly_contigs.fa_assembly.RAST.CDS.1293 and bin45_IDBA_re-assembly_contigs.fa_assembly.RAST.CDS.1293_mRNA.
- Maltose + Maltopentaose <=> D-Glucose + Maltohexaose in the cytosol. Amylomaltase (maltopentaose) (EC 3.2.1.20, 4.2.1.131, 2.4.1.8, 2.4.1.25), encoded by bin45_IDBA_re-assembly_contigs.fa_assembly.RAST.CDS.2105_mRNA and bin45_IDBA_re-assembly_contigs.fa_assembly.RAST.CDS.2105 and bin45_IDBA_re-assembly_contigs.fa_assembly.RAST.CDS.1293 and bin45_IDBA_re-assembly_contigs.fa_assembly.RAST.CDS.1293_mRNA.
- Maltose + Amylotriose <=> D-Glucose + Maltotetraose in the cytosol. Amylomaltase (maltotriose) (EC 3.2.1.20, 4.2.1.131, 2.4.1.8, 2.4.1.25), encoded by bin45_IDBA_re-assembly_contigs.fa_assembly.RAST.CDS.2105_mRNA and bin45_IDBA_re-assembly_contigs.fa_assembly.RAST.CDS.2105 and bin45_IDBA_re-assembly_contigs.fa_assembly.RAST.CDS.1293 and bin45_IDBA_re-assembly_contigs.fa_assembly.RAST.CDS.1293_mRNA.
- H2O + Amylotriose <=> D-Glucose + Maltose in the cytosol. Maltodextrin glucosidase (maltotriose) (EC 3.2.1.20, 2.4.1.8), encoded by bin45_IDBA_re-assembly_contigs.fa_assembly.RAST.CDS.1392_mRNA and bin45_IDBA_re-assembly_contigs.fa_assembly.RAST.CDS.1392.
- Phosphate + CELB <=> D-Glucose + Glucose-1-phosphate in the cytosol. cellobiose:phosphate alpha-D-glucosyltransferase (EC 2.4.1.20), encoded by bin45_IDBA_re-assembly_contigs.fa_assembly.RAST.CDS.1195_mRNA and bin45_IDBA_re-assembly_contigs.fa_assembly.RAST.CDS.1195.
- ATP + Glucose-1-phosphate => PPi + ADPglucose in the cytosol. ATP:alpha-D-glucose-1-phosphate adenylyltransferase (EC 2.7.7.27), encoded by bin45_IDBA_re-assembly_contigs.fa_assembly.RAST.CDS.1165 and bin45_IDBA_re-assembly_contigs.fa_assembly.RAST.CDS.1165_mRNA.
- H2O + Maltose => 2 D-Glucose in the cytosol. maltose glucohydrolase (EC 3.2.1.20), encoded by bin45_IDBA_re-assembly_contigs.fa_assembly.RAST.CDS.1392_mRNA and bin45_IDBA_re-assembly_contigs.fa_assembly.RAST.CDS.1392.
- Maltose <=> TRHL in the cytosol. Maltose alpha-D-glucosylmutase (EC 5.4.99.16), encoded by bin45_IDBA_re-assembly_contigs.fa_assembly.RAST.CDS.1516_mRNA and bin45_IDBA_re-assembly_contigs.fa_assembly.RAST.CDS.1516.
- H+ + UDPglucuronate => CO2 + UDP-xylose in the cytosol. UDP-D-glucuronate carboxy-lyase (UDP-D-xylose-forming) (EC 4.1.1.35), encoded by bin45_IDBA_re-assembly_contigs.fa_assembly.RAST.CDS.2336_mRNA and bin45_IDBA_re-assembly_contigs.fa_assembly.RAST.CDS.2250_mRNA and bin45_IDBA_re-assembly_contigs.fa_assembly.RAST.CDS.2336 and bin45_IDBA_re-assembly_contigs.fa_assembly.RAST.CDS.2250.
- H2O + CELB => 2 D-Glucose in the cytosol. cellobiose glucohydrolase (EC 3.2.1.74, 3.2.1.21), encoded by bin45_IDBA_re-assembly_contigs.fa_assembly.RAST.CDS.838_mRNA and bin45_IDBA_re-assembly_contigs.fa_assembly.RAST.CDS.1686 and bin45_IDBA_re-assembly_contigs.fa_assembly.RAST.CDS.836_mRNA and bin45_IDBA_re-assembly_contigs.fa_assembly.RAST.CDS.838 and bin45_IDBA_re-assembly_contigs.fa_assembly.RAST.CDS.2089 and bin45_IDBA_re-assembly_contigs.fa_assembly.RAST.CDS.2089_mRNA and bin45_IDBA_re-assembly_contigs.fa_assembly.RAST.CDS.836 and bin45_IDBA_re-assembly_contigs.fa_assembly.RAST.CDS.1686_mRNA and bin45_IDBA_re-assembly_contigs.fa_assembly.RAST.CDS.840 and bin45_IDBA_re-assembly_contigs.fa_assembly.RAST.CDS.2065 and bin45_IDBA_re-assembly_contigs.fa_assembly.RAST.CDS.2065_mRNA.

Subsystem: Starch and sucrose metabolism